Glycerolipid metabolism in an organism or community that the file does not name
Subsystem of SRR9219867.asm1 (Gibbons-Lab/2021_microbiome_course_data), a genome-scale metabolic model of an organism or community that the file does not name. It holds 3 reactions and 10 genes.
The model file names no subsystems; reactions are grouped by the subsystem or pathway that their identifiers have in BiGG, VMH, KEGG or MetaCyc, so a group may be only a fragment of its pathway.

- D-Glyceraldehyde + H+ + NADPH ⇌ Glycerol + NADP+ in the cytosol. Alcohol dehydrogenase  glycerol  NADP (EC 1.1.1.2, 1.1.1.21, 1.1.1.372, 1.1.1.72), encoded by k141_116_14 or k141_123_24 or k141_198_28 or k141_207_5 or k141_215_11 or k141_88_79.
- ATP + Dihydroxyacetone → ADP + Dihydroxyacetone phosphate + H+ in the cytosol. Dihydroxyacetone kinase (EC 2.7.1.29), encoded by k141_66_1 or k141_93_16.
- D-Glyceraldehyde + H2O + NAD+ → (R)-Glycerate + 2 H+ + NADH in the cytosol. D-Glyceraldehyde dehydrogenase (EC 1.2.1.3), encoded by k141_215_13 or k141_247_51.

Genes: k141_116_14, k141_123_24, k141_198_28, k141_207_5, k141_215_11, k141_88_79, k141_66_1, k141_93_16, k141_215_13, k141_247_51